One subsystem of Oscillatoria-nigro-viridis (paromita98/RECONSTRUCTION-OF-GENOME-SCALE-METABOLIC-MODEL), a genome-scale metabolic model of an organism or community that the file does not name: 7 reactions and 5 genes.

- 2-Phospho-D-glycerate <-> 3-Phosphoglycerate in the cytosol. 2-Phospho-D-glycerate 2,3-phosphomutase (EC 5.4.2.12), encoded by NC_019729_1_1617412_1618938.
- Glycolate + Ubiquinone-8 -> Glyoxalate + Ubiquinol-8 in the cytosol. Glycolate oxidase (EC 1.1.99.14), encoded by NC_019729_1_5627731_5629074 and NC_019729_1_765682_764438.
- Glyoxalate + L-Serine <-> Glycine + Hydroxypyruvate in the cytosol. L-Serine:glyoxylate aminotransferase (EC 2.6.1.45), encoded by NC_019729_1_7356562_7355462.
- H2O + Glycine + 5-10-Methylenetetrahydrofolate <-> L-Serine + Tetrahydrofolate in the cytosol. 5,10-Methylenetetrahydrofolate:glycine hydroxymethyltransferase (EC 2.1.2.1), encoded by NC_019729_1_2771747_2773027.
- L-Serine + H4MPT -> H2O + Glycine + 5,10-Methylenetetrahydromethanopterin in the cytosol. 5,10-methylenetetrahydromethanopterin:glycine hydroxymethyltransferase (EC 2.1.2.1), encoded by NC_019729_1_2771747_2773027. Closed in the default model.
- H+ + FAD + Glycolate -> Glyoxalate + FADH2 in the cytosol. Glycolate:(FAD) 2-oxidoreductase (EC 1.1.99.14), encoded by NC_019729_1_5627731_5629074 and NC_019729_1_765682_764438.
- NAD + Glycolate -> H+ + Glyoxalate + NADH in the cytosol. Glycolate dehydrogenase (NAD) (EC 1.1.99.14), encoded by NC_019729_1_5627731_5629074 and NC_019729_1_765682_764438.

Genes: NC_019729_1_7356562_7355462, NC_019729_1_2771747_2773027, NC_019729_1_1617412_1618938, NC_019729_1_5627731_5629074, NC_019729_1_765682_764438

Subsystem: photorespiration II